One subsystem of Path2Models BMID000000142044, a genome-scale metabolic model of Ruthia magnifica subsp. Calyptogena magnifica: 9 reactions and 5 genes.
The model assigns no subsystems; reactions are grouped by the KEGG pathway of their KEGG reaction, so a group may be only a fragment of its pathway. Arrows are two-way because the pipeline did not curate directions.

- H(+) + ATP + flavin mononucleotide <=> diphosphate(3-) + FAD in the intracellular. ATP:FMN adenylyltransferase (EC 2.7.7.2), encoded by Rmag_0016. KEGG R00161.
- 3 H2O + GTP <=> 2 H(+) + diphosphate(3-) + formate + 2,5-diamino-4-hydroxy-6-(5-phosphonatoribosylamino)pyrimidine(3-) in the intracellular. GTP 7,8-8,9-dihydrolase (diphosphate-forming) (EC 3.5.4.25), encoded by Rmag_0505. KEGG R00425.
- H(+) + H2O + 2,5-diamino-4-hydroxy-6-(5-phosphonatoribosylamino)pyrimidine(3-) <=> NH4(+) + 5-amino-6-(5-phospho-D-ribosylamino)uracil in the intracellular. 2,5-Diamino-6-hydroxy-4-(5-phosphoribosylamino)-pyrimidine 2-aminohydrolase (EC 3.5.4.26), encoded by Rmag_0800. KEGG R03459.
- H(+) + 5-amino-6-(5-phospho-D-ribosylamino)uracil + NADPH <=> 5-amino-6-(5-phospho-D-ribitylamino)uracil + NADP(+) in the intracellular. 5-amino-6-(5-phosphoribitylamino)uracil:NADP+ 1'-oxidoreductase (EC 1.1.1.193), encoded by Rmag_0800. KEGG R03458.
- H(+) + 1-deoxy-L-glycero-tetrulose 4-phosphate + formate <=> D-ribulose 5-phosphate(2-) in the intracellular. D-ribulose 5-phosphate formate-lyase (L-3,4-dihydroxybutan-2-one 4-phosphate-forming) (EC 4.1.99.12), encoded by Rmag_0505. KEGG R07281.
- H(+) + flavin mononucleotide + ADP <=> riboflavin + ATP in the intracellular. ATP:riboflavin 5'-phosphotransferase (EC 2.7.1.26), encoded by Rmag_0016. KEGG R00549.
- H(+) + riboflavin + 5-amino-6-(D-ribitylamino)uracil <=> H(+) + 2 6,7-dimethyl-8-(1-D-ribityl)lumazine in the intracellular. 6,7-Dimethyl-8-(1-D-ribityl)lumazine:6,7-dimethyl-8-(1-D-ribityl)lumazine 2,3-butanediyltransferase (EC 2.5.1.9), encoded by Rmag_0504. KEGG R00066.
- H(+) + 6,7-dimethyl-8-(1-D-ribityl)lumazine + 2 H2O + phosphate <=> H(+) + 1-deoxy-L-glycero-tetrulose 4-phosphate + 5-amino-6-(D-ribitylamino)uracil in the intracellular. 5-amino-6-(D-ribitylamino)uracil butanedionetransferase (EC 2.5.1.78, 2.5.1.9), encoded by Rmag_0506. KEGG R04457.
- H(+) + CDP + flavin mononucleotide <=> riboflavin + CTP(3-) in the intracellular. CTP:riboflavin 5'-phosphotransferase (EC 2.7.1.161), encoded by Rmag_0016. KEGG R08574.

Subsystem: Riboflavin metabolism